Cardiolipin Biosynthesis CL(18:1(9Z)/22:6(4Z,7Z,10Z,13Z,16Z,19Z)/20:4(5Z,8Z,11Z,14Z)/18:2(9Z,12Z)) (PW299522)

Organism: Mus musculus
Category: Metabolic
Propagated by homology from PW218057

Summary:
Cardiolipin (CL) is an important component of the inner mitochondrial membrane where it constitutes about 20% of the total lipid composition. It is essential for the optimal function of numerous enzymes that are involved in mitochondrial energy metabolism (Wikipedia). Cardiolipin biosynthesis occurs mainly in the mitochondria, but there also exists an alternative synthesis route for CDP-diacylglycerol that takes place in the endoplasmic reticulum. This second route may supplement this pathway. All membrane-localized enzymes are coloured dark green in the image. First, dihydroxyacetone phosphate (or glycerone phosphate) from glycolysis is used by the cytosolic enzyme glycerol-3-phosphate dehydrogenase [NAD(+)] to synthesize sn-glycerol 3-phosphate. Second, the mitochondrial outer membrane enzyme glycerol-3-phosphate acyltransferase esterifies an acyl-group to the sn-1 position of sn-glycerol 3-phosphate to form 1-acyl-sn-glycerol 3-phosphate (lysophosphatidic acid or LPA). Third, the enzyme 1-acyl-sn-glycerol-3-phosphate acyltransferase converts LPA into phosphatidic acid (PA or 1,2-diacyl-sn-glycerol 3-phosphate) by esterifying an acyl-group to the sn-2 position of the glycerol backbone. PA is then transferred to the inner mitochondrial membrane to continue cardiolipin synthesis. Fourth, magnesium-dependent phosphatidate cytidylyltransferase catalyzes the conversion of PA into CDP-diacylglycerol. Fifth, CDP-diacylglycerol--glycerol-3-phosphate 3-phosphatidyltransferase synthesizes phosphatidylglycerophosphate (PGP). Sixth, phosphatidylglycerophosphatase and protein-tyrosine phosphatase dephosphorylates PGP to form phosphatidylglycerol (PG). Last, cardiolipin synthase catalyzes the synthesis of cardiolipin by transferring a phosphatidyl group from a second CDP-diacylglycerol to PG. It requires a divalent metal cation cofactor.

Reactions among these elements:
1. Dihydroxyacetone phosphate + NADH => Glycerol 3-phosphate + NAD; catalysed by Glycerol-3-phosphate dehydrogenase [NAD(+)], cytoplasmic (Gpd1)
2. Oleoyl-CoA + Glycerol 3-phosphate => Coenzyme A + LysoPA(18:1(9Z)/0:0); catalysed by Glycerol-3-phosphate acyltransferase (Gpam), glycerol-3-phosphate acyltransferase
3. LysoPA(18:1(9Z)/0:0) + Docosahexaenoyl-CoA => PA(18:1(9Z)/22:6(4Z,7Z,10Z,13Z,16Z,19Z)) + Coenzyme A; catalysed by 1-Acyl-sn-glycerol-3-phosphate acyltransferase epsilon (Agpat5)
4. Cytidine triphosphate + PA(18:1(9Z)/22:6(4Z,7Z,10Z,13Z,16Z,19Z)) => Pyrophosphate + CDP-DG(18:1(9Z)/22:6(4Z,7Z,10Z,13Z,16Z,19Z)); catalysed by Phosphatidate cytidylyltransferase 2 (Cds2)
5. CDP-DG(18:1(9Z)/22:6(4Z,7Z,10Z,13Z,16Z,19Z)) + Glycerol 3-phosphate => PGP(18:1(9Z)/22:6(4Z,7Z,10Z,13Z,16Z,19Z)) + Cytidine monophosphate; catalysed by CDP-diacylglycerol--glycerol-3-phosphate 3-phosphatidyltransferase, mitochondrial (Pgs1)

Proteins:
Glycerol-3-phosphate dehydrogenase [NAD(+)], cytoplasmic (Gpd1, P13707); Glycerol-3-phosphate dehydrogenase [NAD(+)], cytoplasmic (Gpd1, Q5DTS5); 1-Acyl-sn-glycerol-3-phosphate acyltransferase epsilon (Agpat5, Q9D1E8); 1-acyl-sn-glycerol-3-phosphate acyltransferase epsilon (Agpat5, Q8CGN6); Phosphatidate cytidylyltransferase 2 (Cds2, Q99L43); Phosphatidate cytidylyltransferase 2 (Cds2, Q6NSU1); CDP-diacylglycerol--glycerol-3-phosphate 3-phosphatidyltransferase, mitochondrial (Pgs1, Q8BHF7); CDP-diacylglycerol--glycerol-3-phosphate 3-phosphatidyltransferase, mitochondrial (Pgs1, Q8R4R7); Phosphatidylglycerophosphatase and protein-tyrosine phosphatase 1 (Ptpmt1, Q66GT5); Phosphatidylglycerophosphatase and protein-tyrosine phosphatase 1 (Ptpmt1, Q9D622); Glycerol-3-phosphate acyltransferase; Cardiolipin synthase

Genes in the diagram:
Gpam, Crls1

Metabolites:
CDP-DG(18:1(9Z)/22:6(4Z,7Z,10Z,13Z,16Z,19Z)); CDP-DG(20:4(5Z,8Z,11Z,14Z)/18:2(9Z,12Z)); Coenzyme A; Cytidine monophosphate; Cytidine triphosphate; Dihydroxyacetone phosphate; Docosahexaenoyl-CoA; Glycerol 3-phosphate; Hydrogen Ion; LysoPA(18:1(9Z)/0:0); NAD; NADH; Oleoyl-CoA; PA(18:1(9Z)/22:6(4Z,7Z,10Z,13Z,16Z,19Z)); PG(16:0/16:0); PGP(18:1(9Z)/22:6(4Z,7Z,10Z,13Z,16Z,19Z)); Phosphate; Pyrophosphate; Water